One subsystem of YK0002 (franciscozorrilla/melanie_screen_GEMs), a genome-scale metabolic model of an organism or community that the file does not name: 17 reactions and 14 genes.
The model file names no subsystems; reactions are grouped by the subsystem or pathway that their identifiers have in BiGG, VMH, KEGG or MetaCyc, so a group may be only a fragment of its pathway.

- ATP [cytosol] + H2O [cytosol] + Calcium [extracellular space] -> ADP [cytosol] + Calcium [cytosol] + H+ [cytosol] + Phosphate [cytosol]. Calcium transport via ABC system (EC 3.6.3.8), encoded by NZ_CP030105_1_151 or NZ_CP030105_1_583.
- 2 H+ [cytosol] + 0.5 O2 [cytosol] + Ubiquinol-8 [cytosol] -> H2O [cytosol] + Ubiquinone-8 [cytosol] + 2 H+ [extracellular space]. Cytochrome oxidase bd (ubiquinol-8: 2 protons), encoded by NZ_CP030105_1_279.
- Glycerol 3-phosphate + Ubiquinone-8 -> Dihydroxyacetone phosphate + Ubiquinol-8 in the cytosol. Glycerol-3-phosphate dehydrogenase (ubiquinone-8), encoded by NZ_CP030105_1_2992.
- H+ + NADH + Ubiquinone-8 -> NAD+ + Ubiquinol-8 in the cytosol. NADH dehydrogenase (ubiquinone-8 ), encoded by NZ_CP030105_1_2937 and NZ_CP030105_1_743.
- H+ + NADPH + Ubiquinone-8 -> NADP+ + Ubiquinol-8 in the cytosol. NADPH Quinone Reductase (Ubiquinone-8), encoded by NZ_CP030105_1_1025.
- H2O + Pyruvate + Ubiquinone-8 -> Acetate + CO2 + Ubiquinol-8 in the cytosol. Pyruvate oxidase, encoded by NZ_CP030105_1_2583.
- H+ + NADPH + Ubiquinone -> NADP+ + Ubiquinol in the cytosol. QRr, encoded by NZ_CP030105_1_2762.
- H+ + NADPH + Oxidized thioredoxin -> NADP+ + Reduced thioredoxin in the cytosol. Thioredoxin reductase (NADPH) (EC 1.8.1.9), encoded by NZ_CP030105_1_1593 or NZ_CP030105_1_1781 or NZ_CP030105_1_1817 or NZ_CP030105_1_269.
- 2 H+ [cytosol] + Menaquinol 8 [cytosol] + 0.5 O2 [cytosol] -> H2O [cytosol] + Menaquinone 8 [cytosol] + 2 H+ [periplasm]. Cytochrome oxidase bd (menaquinol-8: 2 protons) (periplasm), encoded by NZ_CP030105_1_564.
- Glycerol 3-phosphate + Menaquinone 8 -> Dihydroxyacetone phosphate + Menaquinol 8 in the cytosol. Glycerol-3-phosphate dehydrogenase (menaquinone-8), encoded by NZ_CP030105_1_2992.
- H+ + Menaquinone 8 + NADH -> Menaquinol 8 + NAD+ in the cytosol. NADH dehydrogenase (menaquinone-8 & 0 protons), encoded by NZ_CP030105_1_2937 and NZ_CP030105_1_743.
- 3 H+ [cytosol] + Menaquinone 8 [cytosol] + NADH [cytosol] -> Menaquinol 8 [cytosol] + NAD+ [cytosol] + 2 H+ [extracellular space]. NADH dehydrogenase (menaquinone-8 & 2 protons) (EC 1.6.5.3), encoded by NZ_CP030105_1_2937 and NZ_CP030105_1_743.
- 2-Demethylmenaquinol 8 [cytosol] + Dimethyl sulfoxide [extracellular space] -> 2-Demethylmenaquinone 8 [cytosol] + Dimethyl sulfide [extracellular space] + H2O [extracellular space]. Dimethyl sulfoxide reductase (Demethylmenaquinol 8), no gene assigned.
- 2-Demethylmenaquinone 8 + Glycerol 3-phosphate -> 2-Demethylmenaquinol 8 + Dihydroxyacetone phosphate in the cytosol. Glycerol-3-phosphate dehydrogenase (demethylmenaquinone-8) (EC 1.1.99.5), encoded by NZ_CP030105_1_2992.
- 2-Demethylmenaquinol 8 [cytosol] + Tetrathionate [periplasm] -> 2-Demethylmenaquinone 8 [cytosol] + 2 H+ [periplasm] + 2 Thiosulfate [periplasm]. Tetrathionate Dehydrogenase Demethylmenaquinol 8 periplasm, no gene assigned.
- 2-Demethylmenaquinone 8 [cytosol] + 3.8 H+ [cytosol] + NADH [cytosol] -> 2-Demethylmenaquinol 8 [cytosol] + NAD+ [cytosol] + 2.8 H+ [extracellular space]. NADH dehydrogenase (demethylmenaquinone-8 & 2.8 protons) (EC 1.6.5.3), encoded by NZ_CP030105_1_2937 and NZ_CP030105_1_743.
- 2-Demethylmenaquinone 8 + H+ + NADH -> 2-Demethylmenaquinol 8 + NAD+ in the cytosol. NADH dehydrogenase (demethylmenaquinone-8 & 0 protons), encoded by NZ_CP030105_1_2937 and NZ_CP030105_1_743.

Genes: NZ_CP030105_1_151, NZ_CP030105_1_583, NZ_CP030105_1_279, NZ_CP030105_1_564, NZ_CP030105_1_2992, NZ_CP030105_1_2937, NZ_CP030105_1_743, NZ_CP030105_1_1025, NZ_CP030105_1_2583, NZ_CP030105_1_2762, NZ_CP030105_1_1593, NZ_CP030105_1_1781, NZ_CP030105_1_1817, NZ_CP030105_1_269

Subsystem: Oxidative Phosphorylation